De Novo Triacylglycerol Biosynthesis TG(18:1(9Z)/18:1(11Z)/18:1(11Z)) (SMP0086129, PW087148)

Organism: Caenorhabditis elegans
Category: Metabolic

Steps:
1. NADH + Dihydroxyacetone phosphate + Hydrogen Ion => NAD + Glycerol 3-phosphate; catalyst: Glycerol-3-phosphate dehydrogenase [NAD(+)], cytoplasmic (gpdh-2)
2. Oleoyl-CoA + Glycerol 3-phosphate => Coenzyme A + LPA(18:1(9Z)/0:0); catalyst: Probable glycerol-3-phosphate acyltransferase, mitochondrial (acl-6)
3. Transport: LPA(18:1(9Z)/0:0) [Mitochondrial Outer Membrane] => LPA(18:1(9Z)/0:0) [Endoplasmic Reticulum Membrane]
4. LPA(18:1(9Z)/0:0) + cis-Vaccenoyl-CoA => Coenzyme A + PA(18:1(9Z)/18:1(11Z)); catalyst: Putative 1-acyl-sn-glycerol-3-phosphate acyltransferase acl-1 (acl-1)
5. Water + PA(18:1(9Z)/18:1(11Z)) => DG(18:1(9Z)/18:1(11Z)/0:0) + Phosphate; catalyst: LiPIN (Mammalian lipodystrophy associated) homolog (lpin-1)
6. DG(18:1(9Z)/18:1(11Z)/0:0) + cis-Vaccenoyl-CoA => Coenzyme A + TG(18:1(9Z)/18:1(11Z)/18:1(11Z)); catalyst: O-acyltransferase (mboa-2)

Linked pathways:
Glycolysis via Dihydroxyacetone phosphate

Proteins:
Probable glycerol-3-phosphate dehydrogenase 2 (gpdh-2, P34517); O-acyltransferase (mboa-2, Q9NCE1); LiPIN (Mammalian lipodystrophy associated) homolog (lpin-1, Q9XXT5); Putative 1-acyl-sn-glycerol-3-phosphate acyltransferase acl-1 (acl-1, Q93841); Probable glycerol-3-phosphate acyltransferase, mitochondrial (acl-6, Q22949)

Metabolites:
Coenzyme A; DG(18:1(9Z)/18:1(11Z)/0:0); Dihydroxyacetone phosphate; Glycerol 3-phosphate; Hydrogen Ion; LPA(18:1(9Z)/0:0); NAD; NADH; Oleoyl-CoA; PA(18:1(9Z)/18:1(11Z)); Phosphate; TG(18:1(9Z)/18:1(11Z)/18:1(11Z)); Water; cis-Vaccenoyl-CoA

Summary:
A triglyceride (TG, triacylglycerol, TAG, or triacylglyceride) is an ester derived from glycerol and three fatty acids. Triglycerides are the main constituents of body fat in humans and other animals, as well as vegetable fat (Wikipedia). De novo biosynthesis of triglycerides is also known as the phosphatidic acid pathway. All membrane-localized enzymes are coloured dark green in the image. First, dihydroxyacetone phosphate (or glycerone phosphate) from glycolysis is used by the cytoplasmic enzyme glycerol-3-phosphate dehydrogenase [NAD(+)] to synthesize sn-glycerol 3-phosphate. Second, the mitochondrial outer membrane enzyme glycerol-3-phosphate acyltransferase esterifies an acyl-group to the sn-1 position of sn-glycerol 3-phosphate to form 1-acyl-sn-glycerol 3-phosphate (lysophosphatidic acid or LPA). The next three steps are localized to the endoplasmic reticulum membrane. The enzyme 1-acyl-sn-glycerol-3-phosphate acyltransferase converts LPA into phosphatidic acid (1,2-diacyl-sn-glycerol 3-phosphate) by esterifying an acyl-group to the sn-2 position of the glycerol backbone. Next, phosphatidate phosphatase catalyzes the conversion of phosphatidic acid into diacylglycerol. Last, the enzyme diacylglycerol O-acyltransferase synthesizes triacylglycerol from diacylglycerol and a fatty acyl-CoA.